One subsystem of Lactobacillus_johnsonii_MAG_01__testmultiplegenomes_RAST_fbamodel_SEED_model (TheMEMOLab/SalmonMicrobialGenomeAtlas_SMGA), a genome-scale metabolic model of Lactobacillus johnsonii: 7 reactions and 5 genes.
The model file names no subsystems; reactions are grouped by the subsystem or pathway that their identifiers have in BiGG, VMH, KEGG or MetaCyc, so a group may be only a fragment of its pathway.

1. 4 Phosphopantothenate L cysteine ligase, EC 6.3.2.5
   CTP + L-Cysteine + 4-phosphopantothenate → PPi + CMP + 2 H+ + (R)-4'-Phosphopantothenoyl-L-cysteine  (cytosol_0)
   Genes: Lactobacillus_johnsonii_MAG_01__testmultiplegenomes.RAST.CDS.598

2. N-[(R)-4'-Phosphopantothenoyl]-L-cysteine carboxy-lyase, EC 4.1.1.36
   H+ + (R)-4'-Phosphopantothenoyl-L-cysteine → CO2 + Phosphopantetheine  (cytosol_0)
   Genes: Lactobacillus_johnsonii_MAG_01__testmultiplegenomes.RAST.CDS.598

3. ATP:pantetheine-4'-phosphate adenylyltransferase, EC 2.7.7.3
   ATP + Phosphopantetheine → PPi + Dephospho-CoA  (cytosol_0)
   Genes: Lactobacillus_johnsonii_MAG_01__testmultiplegenomes.RAST.CDS.702

4. ATP:dephospho-CoA 3'-phosphotransferase, EC 2.7.1.24
   ATP + Dephospho-CoA → ADP + CoA + H+  (cytosol_0)
   Genes: Lactobacillus_johnsonii_MAG_01__testmultiplegenomes.RAST.CDS.461

5. 4 Phosphopantothenate L cysteine ligase, EC 6.3.2.5, 6.3.2.51
   ATP + L-Cysteine + 4-phosphopantothenate → PPi + AMP + 2 H+ + (R)-4'-Phosphopantothenoyl-L-cysteine  (cytosol_0)
   Genes: Lactobacillus_johnsonii_MAG_01__testmultiplegenomes.RAST.CDS.598

6. CoA:apo-[acyl-carrier-protein] pantetheinephosphotransferase, EC 2.7.8.-, 2.7.8.7
   CoA + apo-ACP ⇌ Adenosine 3-5-bisphosphate + ACP  (cytosol_0)
   Genes: Lactobacillus_johnsonii_MAG_01__testmultiplegenomes.RAST.CDS.410

7. Pantoate NADP plus 2 oxidoreductase, EC 1.1.1.169
   NADP + Pantoate ⇌ NADPH + H+ + 2-Dehydropantoate  (cytosol_0)
   Genes: Lactobacillus_johnsonii_MAG_01__testmultiplegenomes.RAST.CDS.785

Genes: Lactobacillus_johnsonii_MAG_01__testmultiplegenomes.RAST.CDS.598, Lactobacillus_johnsonii_MAG_01__testmultiplegenomes.RAST.CDS.461, Lactobacillus_johnsonii_MAG_01__testmultiplegenomes.RAST.CDS.702, Lactobacillus_johnsonii_MAG_01__testmultiplegenomes.RAST.CDS.410, Lactobacillus_johnsonii_MAG_01__testmultiplegenomes.RAST.CDS.785

Subsystem: Pantothenate and CoA biosynthesis